One subsystem of AGORA2 Pseudomonas aeruginosa 39016, a genome-scale metabolic model of Pseudomonas aeruginosa 39016, version 2.01: 6 reactions and 10 genes.
Reactions are grouped by the subsystem they have in other AGORA2 strains.

1. NG,NG-Dimethyl-L-arginine dimethylamidohydrolase, EC 3.5.3.18
   NG,NG-Dimethyl-L-arginine + H2O <-> L-citrulline + Dimethylamine  (cytoplasm)
   Genes: PA39016_RS06625

2. Malonate decarboxylase, EC 4.1.1.89
   Malonate + H+ -> Acetate + CO2  (cytoplasm)
   Genes: unknown gene and PA39016_RS00905 and PA39016_RS00910 and unknown gene and PA39016_RS00895 and unknown genes

3. Protein arginine iminohydrolase
   L-Arginyl-Protein + H2O + H+ <-> Ammonium + Protein L-citrulline  (cytoplasm)
   Genes: PA39016_RS08205

4. NADPH protein-disulfide oxidoreductase
   NADP+ + Protein dithiol <-> H+ + NADPH + Protein disulfide  (cytoplasm)
   Genes: PA39016_RS28020

5. triphosphoribosyl-dephospho-CoA synthase
   ATP + Dephospho-CoA + H+ <-> Adenine + 2-(5-triphosphoribosyl)-3-dephospho-CoA  (cytoplasm)
   Genes: PA39016_RS26955 or PA39016_RS02070 or WP_003094968.1

6. Peptide-methionine thioredoxin-disulfide S-oxidoreductase
   H2O + Peptide-L-methionine + Oxidized thioredoxin <-> Peptide-L-methionine (R)-S-oxide + Reduced thioredoxin  (cytoplasm)
   Genes: PA39016_RS16700

Subsystem: Others